One subsystem of SRR9219993.asm1 (Gibbons-Lab/2021_microbiome_course_data), a genome-scale metabolic model of an organism or community that the file does not name: 3 reactions and 10 genes.
The model file names no subsystems; reactions are grouped by the subsystem or pathway that their identifiers have in BiGG, VMH, KEGG or MetaCyc, so a group may be only a fragment of its pathway.

1. Aldehyde dehydrogenase (indole-3-acetaldehyde, NAD), EC 1.2.1.3
   H2O + Indole 3 acetaldehyde + NAD+ -> 2 H+ + Indole 3 acetate + NADH  (cytosol)
   Genes: k141_271_56 or k141_2916_132 or k141_2949_7 or k141_3201_57
   Rhea 30867, 30868; KEGG R02678; MetaNetX MNXR95744

2. ODH2E
   2 Oxoadipate + CoA + NAD+ -> CO2 + Glutaryl-CoA mitochondria + NADH  (cytosol)
   Genes: k141_1315_147

3. Tryptophan transaminase, EC 2.6.1.27
   2-Oxoglutarate + L-Tryptophan <-> L-Glutamate + Indolepyruvate  (cytosol)
   Genes: k141_1091_30 or k141_1315_44 or k141_152_43 or k141_1739_4 or k141_487_14
   Rhea 14093, 14094; KEGG R00684; MetaNetX MNXR104947

Subsystem: Tryptophan metabolism